Transport [c, p] in Saccharomyces cerevisiae S288C
Subsystem of The Consensus Genome-Scale Metabolic Model of Yeast (laksherthanlife/model-frederick), a genome-scale metabolic model of Saccharomyces cerevisiae S288C. It holds 45 reactions and 4 genes.

1. ADP/ATP transporter (r_1111)
   ADP [peroxisome] + ATP [cytoplasm] + H+ [peroxisome] -> ADP [cytoplasm] + ATP [peroxisome] + H+ [cytoplasm]
   Genes: ANT1
   MetaNetX MNXR96139

2. AMP/ATP transporter (r_1116)
   AMP [peroxisome] + ATP [cytoplasm] + H+ [peroxisome] -> AMP [cytoplasm] + ATP [peroxisome] + H+ [cytoplasm]
   Genes: ANT1
   MetaNetX MNXR96125

3. octadecanoate (n-C18:0) transport (r_1236)
   stearate [cytoplasm] <-> stearate [peroxisome]
   Genes: PXA2 and PXA1
   Evidence: PMID 8993619
   MetaNetX MNXR99109

4. 4-hydroxy-2-oxoglutarate transport (r_1610)
   4-hydroxy-2-oxoglutarate [cytoplasm] <-> 4-hydroxy-2-oxoglutarate [peroxisome]
   MetaNetX MNXR95001

5. acetylcarnitine transport (r_1638)
   O-acetylcarnitine [peroxisome] -> O-acetylcarnitine [cytoplasm]
   MetaNetX MNXR95412

6. AKG transporter, peroxisome (r_1647)
   2-oxoglutarate [cytoplasm] <-> 2-oxoglutarate [peroxisome]
   MetaNetX MNXR95663

7. aspartate-glutamate transporter (r_1659)
   L-aspartate [cytoplasm] + L-glutamate [peroxisome] <-> L-aspartate [peroxisome] + L-glutamate [cytoplasm]
   MetaNetX MNXR96083

8. carnitine transport (r_1673)
   (R)-carnitine [cytoplasm] -> (R)-carnitine [peroxisome]
   MetaNetX MNXR96906

9. carnitine-acetylcarnitine carrier (r_1674)
   (R)-carnitine [cytoplasm] + O-acetylcarnitine [peroxisome] -> (R)-carnitine [peroxisome] + O-acetylcarnitine [cytoplasm]
   MetaNetX MNXR96898

10. CO2 transport (r_1695)
   CO2 [cytoplasm] <-> CO2 [peroxisome]
   MetaNetX MNXR96810

11. coenzyme A transport (r_1700)
   CoA [peroxisome] <-> CoA [cytoplasm]
   MetaNetX MNXR96815

12. diphosphate transport (r_1747)
   diphosphate [cytoplasm] <-> diphosphate [peroxisome]
   MetaNetX MNXR103112

13. fatty acid transport (r_1770)
   decanoate [cytoplasm] <-> decanoate [peroxisome]
   Genes: FAT1
   MetaNetX MNXR135772

14. fatty acid transport (r_1771)
   laurate [cytoplasm] <-> laurate [peroxisome]
   Genes: PXA2 and PXA1
   MetaNetX MNXR135773

15. fatty acid transport (r_1772)
   myristate [cytoplasm] <-> myristate [peroxisome]
   Genes: PXA2 and PXA1
   MetaNetX MNXR128297

16. fatty acid transport (r_1774)
   palmitate [cytoplasm] <-> palmitate [peroxisome]
   Genes: PXA2 and PXA1
   MetaNetX MNXR99101

17. fatty acid transport (r_1775)
   palmitoleate [cytoplasm] <-> palmitoleate [peroxisome]
   Genes: FAT1

18. fatty acid transport (r_1776)
   octanoate [cytoplasm] <-> octanoate [peroxisome]
   MetaNetX MNXR99126

19. glyoxylate transport (r_1817)
   glyoxylate [cytoplasm] <-> glyoxylate [peroxisome]
   MetaNetX MNXR100306

20. H+ diffusion (r_1830)
   H+ [cytoplasm] <-> H+ [peroxisome]
   MetaNetX MNXR100765

21. L-erythro-4-hydroxyglutamate transport (r_1885)
   erythro-4-hydroxy-L-glutamic acid [cytoplasm] <-> erythro-4-hydroxy-L-glutamic acid [peroxisome]
   MetaNetX MNXR97841

22. NMN transport (r_1971)
   NMN [cytoplasm] <-> NMN [peroxisome]
   MetaNetX MNXR101972

23. O2 transport (r_1980)
   oxygen [cytoplasm] <-> oxygen [peroxisome]
   MetaNetX MNXR102090

24. oxidized thioredoxin transport (r_1991)
   TRX1 disulphide [cytoplasm] <-> TRX1 disulphide [peroxisome]
   MetaNetX MNXR104921

25. reduced thioredoxin transport (r_2037)
   TRX1 [cytoplasm] <-> TRX1 [peroxisome]

26. tyrosine transport (r_2087)
   L-tyrosine [cytoplasm] <-> L-tyrosine [peroxisome]
   MetaNetX MNXR105002

27. water diffusion (r_2098)
   H2O [cytoplasm] <-> H2O [peroxisome]
   MetaNetX MNXR98641

28. fatty acyl-CoA transport via ABC system (C12:0) (r_2219)
   ATP [cytoplasm] + H2O [cytoplasm] + lauroyl-CoA [cytoplasm] -> ADP [cytoplasm] + H+ [cytoplasm] + lauroyl-CoA [peroxisome] + phosphate [cytoplasm]
   Genes: PXA2 and PXA1
   Evidence: PMID 17010456

29. fatty acyl-CoA transport via ABC system (C14:0) (r_2220)
   ATP [cytoplasm] + H2O [cytoplasm] + myristoyl-CoA [cytoplasm] -> ADP [cytoplasm] + H+ [cytoplasm] + myristoyl-CoA [peroxisome] + phosphate [cytoplasm]
   Genes: PXA2 and PXA1
   Evidence: PMID 17010456

30. fatty acyl-CoA transport via ABC system (C16:0) (r_2221)
   ATP [cytoplasm] + H2O [cytoplasm] + palmitoyl-CoA [cytoplasm] -> ADP [cytoplasm] + H+ [cytoplasm] + palmitoyl-CoA [peroxisome] + phosphate [cytoplasm]
   Genes: PXA2 and PXA1
   Evidence: PMID 17010456
   MetaNetX MNXR99100

31. fatty acyl-CoA transport via ABC system (C16:1) (r_2222)
   ATP [cytoplasm] + H2O [cytoplasm] + palmitoleoyl-CoA(4-) [cytoplasm] -> ADP [cytoplasm] + H+ [cytoplasm] + phosphate [cytoplasm] + palmitoleoyl-CoA(4-) [peroxisome]
   Genes: PXA2 and PXA1
   Evidence: PMID 17010456

32. fatty acyl-CoA transport via ABC system (C18:0) (r_2223)
   ATP [cytoplasm] + H2O [cytoplasm] + stearoyl-CoA [cytoplasm] -> ADP [cytoplasm] + H+ [cytoplasm] + phosphate [cytoplasm] + stearoyl-CoA [peroxisome]
   Genes: PXA2 and PXA1
   Evidence: PMID 17010456
   MetaNetX MNXR104597

33. fatty acyl-CoA transport via ABC system (C18:1) (r_2224)
   ATP [cytoplasm] + H2O [cytoplasm] + oleoyl-CoA [cytoplasm] -> ADP [cytoplasm] + H+ [cytoplasm] + oleoyl-CoA [peroxisome] + phosphate [cytoplasm]
   Genes: PXA2 and PXA1
   Evidence: PMID 17010456

34. fatty acyl-CoA transport via ABC system (C20:0) (r_2225)
   ATP [cytoplasm] + H2O [cytoplasm] + icosanoyl-CoA [cytoplasm] -> ADP [cytoplasm] + H+ [cytoplasm] + phosphate [cytoplasm] + icosanoyl-CoA [peroxisome]
   Genes: PXA2 and PXA1
   Evidence: PMID 17010456

35. fatty acyl-CoA transport via ABC system (C22:0) (r_2226)
   ATP [cytoplasm] + H2O [cytoplasm] + docosanoyl-CoA [cytoplasm] -> ADP [cytoplasm] + H+ [cytoplasm] + phosphate [cytoplasm] + docosanoyl-CoA [peroxisome]
   Genes: PXA2 and PXA1
   Evidence: PMID 17010456

36. fatty acyl-CoA transport via ABC system (C24:0) (r_2227)
   ATP [cytoplasm] + H2O [cytoplasm] + tetracosanoyl-CoA [cytoplasm] -> ADP [cytoplasm] + H+ [cytoplasm] + phosphate [cytoplasm] + tetracosanoyl-CoA [peroxisome]
   Genes: PXA2 and PXA1
   Evidence: PMID 17010456

37. fatty acyl-CoA transport via ABC system (C26:0) (r_2228)
   ATP [cytoplasm] + H2O [cytoplasm] + hexacosanoyl-CoA [cytoplasm] -> ADP [cytoplasm] + H+ [cytoplasm] + hexacosanoyl-CoA [peroxisome] + phosphate [cytoplasm]
   Genes: PXA2 and PXA1
   Evidence: PMID 17010456

38. butyrate (n-C4:0) transport, cytoplasm-peroxisome (r_2229)
   butyrate [cytoplasm] <-> butyrate [peroxisome]

39. hexanoate (n-C6:0) transport, cytoplasm-peroxisome (r_2230)
   hexanoate [cytoplasm] <-> hexanoate [peroxisome]
   MetaNetX MNXR100750

40. octadecenoate (n-C18:1) transport, cytoplasm-peroxisome (r_2231)
   oleate [cytoplasm] <-> oleate [peroxisome]
   Genes: PXA2 and PXA1
   MetaNetX MNXR99110

41. 3-(4-hydroxyphenyl)pyruvate transport (r_4601)
   3-(4-hydroxyphenyl)pyruvate [cytoplasm] + H+ [cytoplasm] <-> 3-(4-hydroxyphenyl)pyruvate [peroxisome] + H+ [peroxisome]
   MetaNetX MNXR94845
   Note: added after Gapfilling (PR #185); seed:rxn09802; unknown transporter

42. propionate transport, cytosol (r_4686)
   propionate [peroxisome] <-> propionate [cytoplasm]
   Note: added for FA ester pathways (PR #190)

43. citrate/isocitrate antiport (r_1688)
   citrate [cytoplasm] + isocitrate [peroxisome] <-> citrate [peroxisome] + isocitrate [cytoplasm]
   MetaNetX MNXR96755

44. citrate/malate antiport (r_1689)
   (S)-malate [cytoplasm] + citrate [peroxisome] <-> (S)-malate [peroxisome] + citrate [cytoplasm]
   MetaNetX MNXR96753

45. malate/oxaloacetate shuttle (r_1930)
   (S)-malate [peroxisome] + oxaloacetate [cytoplasm] <-> (S)-malate [cytoplasm] + oxaloacetate [peroxisome]
   MetaNetX MNXR101346

Genes: ANT1, PXA2, PXA1, FAT1